A KEGG organism pathway
Organism: Thalassolituus oleivorans R6-15 (Prokaryotes > Bacteria > other Gammaproteobacteria > Thalassolituus)
Derived from the reference map by orthology, which does not show that the pathway is active here.

Interactions and regulation (reference wiring, genes placed by orthology):
* R615_05135 [cheA]/R615_05260 [cheA] activates R615_05130 [cheY]/R615_05250 [cheY], R615_05160 [cheB]/R615_05265 [cheB] and R615_04730 [cheV]/R615_10040 [cheV] by phosphorylation.
* R615_05160 [cheB]/R615_05265 [cheB] activates and inhibits R615_09745 [mcp] group (R615_09745 [mcp], R615_09775 [mcp], R615_05860 [mcp], R615_01425 [mcp], R615_06020 [mcp], R615_10570 [mcp], R615_13575 [mcp], R615_01640 [mcp], R615_13865 [mcp], R615_02935 [mcp], R615_08695 [mcp]) and R615_05355 [aer] by demethylation.
* R615_05355 [aer] activates the complex of R615_05280 [cheW]/R615_05285 [cheW] + R615_05135 [cheA]/R615_05260 [cheA].
* R615_09745 [mcp] group activates the complex of R615_05280 [cheW]/R615_05285 [cheW] + R615_05135 [cheA]/R615_05260 [cheA].
* R615_05130 [cheY]/R615_05250 [cheY] acts indirectly on the complex of fliN + R615_05190 [fliM] + fliG/R615_14295 [fliG].
* The complex of fliN + R615_05190 [fliM] + fliG/R615_14295 [fliG] acts indirectly on the complex of R615_14290 [motA]/R615_02440 [motA]/R615_15150 [motA] + R615_14285 [motB]/R615_02445 [motB]/R615_15155 [motB].
* R615_05155 [cheD] activates R615_09745 [mcp] group and R615_05355 [aer].
* R615_04735 [cheR]/R615_05150 [cheR] activates and inhibits R615_09745 [mcp] group and R615_05355 [aer] by methylation.
* R615_05255 [cheZ] inhibits R615_05130 [cheY]/R615_05250 [cheY] by dephosphorylation.
* R615_10800 [cheX] inhibits R615_05130 [cheY]/R615_05250 [cheY] by dephosphorylation.
* fliN inhibits R615_05130 [cheY]/R615_05250 [cheY] by dephosphorylation.
* D-Ribose activates R615_14870 [rbsB].

Genes:
* R615_09745: methyl-accepting chemotaxis protein [K03406]
* R615_09775: hypothetical protein [K03406]
* R615_05860: hypothetical protein [K03406]
* R615_01425: methyl-accepting chemotaxis protein [K03406]
* R615_06020: hypothetical protein [K03406]
* R615_10570: methyl-accepting chemotaxis protein [K03406]
* R615_13575: hypothetical protein [K03406]
* R615_01640: hypothetical protein [K03406]
* R615_13865: hypothetical protein [K03406]
* R615_02935: hypothetical protein [K03406]
* R615_08695: methyl-accepting chemotaxis protein [K03406]
* R615_05355: hypothetical protein [K03776]
* R615_14870: sugar ABC transporter substrate-binding protein [K10439]
* R615_05135: chemotaxis protein [K03407; EC 2.7.13.3]
* R615_05260: chemotaxis protein CheA [K03407; EC 2.7.13.3]
* R615_05280: chemotaxis protein CheW [K03408]
* R615_05285: chemotaxis protein CheW [K03408]
* R615_05130: Fis family transcriptional regulator [K03413]
* R615_05250: chemotaxis protein CheY [K03413]
* R615_05255: protein phosphatase [K03414]
* R615_10800: chemotaxis protein X [K03409]
* R615_05160: chemotaxis protein [K03412; EC 3.1.1.61, 3.5.1.44]
* R615_05265: chemotaxis protein CheY [K03412; EC 3.1.1.61, 3.5.1.44]
* R615_04730: chemotaxis protein CheW [K03415]
* R615_10040: chemotaxis protein CheW [K03415]
* R615_05155: chemotaxis protein CheD [K03411; EC 3.5.1.44]
* R615_04735: chemotaxis protein CheR [K00575; EC 2.1.1.80]
* R615_05150: chemotaxis protein CheR [K00575; EC 2.1.1.80]
* R615_14295: hypothetical protein [K02410]
* fliG (R615_05105): flagellar motor switch protein FliG [K02410]
* R615_05190: flagellar motor switch protein FliM [K02416]
* fliN (R615_05195): flagellar motor switch protein FliN [K02417]
* R615_14290: flagellar motor protein MotA [K02556]
* R615_02440: flagellar motor protein MotA [K02556]
* R615_15150: flagellar motor protein PomA [K02556]
* R615_14285: flagellar motor protein MotB [K02557]
* R615_02445: membrane protein [K02557]
* R615_15155: flagellar motor protein [K02557]

The pathway described above: Bacterial chemotaxis - Thalassolituus oleivorans R6-15
KEGG pathway tor02030
Class: Cellular Processes > Cell motility
